SRR22360819_bin.4 (ParkinsonLab/Chicken_microbiome): N10-formyl-tetrahydrofolate biosynthesis
Organism: an organism or community that the file does not name
6 reactions and 3 genes.

1. 5,10-methylenetetrahydrofolate:NADP+ oxidoreductase (rxn00907_c0), EC 1.5.1.5
   NADP + 5-10-Methylenetetrahydrofolate <=> NADPH + 5-10-Methenyltetrahydrofolate  (cytosol)
   Genes: k141_62496_14539_13706

2. 5,10-Methenyltetrahydrofolate 5-hydrolase(decyclizing) (rxn01211_c0), EC 3.5.4.9
   H2O + 5-10-Methenyltetrahydrofolate <=> H+ + 10-Formyltetrahydrofolate  (cytosol)
   Genes: k141_62496_14539_13706

3. 5,10-Methylenetetrahydrofolate:dUMP C-methyltransferase (rxn01520_c0), EC 2.1.1.45
   5-10-Methylenetetrahydrofolate + dUMP => dTMP + Dihydrofolate  (cytosol)
   Genes: k141_102263_19874_19083

4. TMDSf (rxn11007_c0), EC 2.1.1.45
   5-10-Methylenetetrahydrofolate + dUMP + FMNH2 <=> H+ + FMN + Tetrahydrofolate + dTMP  (cytosol)
   Genes: k141_102263_19874_19083

5. 5,10-Methylenetetrahydrofolate:glycine hydroxymethyltransferase (rxn00692_c0), EC 2.1.2.1
   H2O + Glycine + 5-10-Methylenetetrahydrofolate <=> L-Serine + Tetrahydrofolate  (cytosol)
   Genes: k141_49643_1926_3161

6. 5,10-methylenetetrahydromethanopterin:glycine hydroxymethyltransferase (rxn15964_c0), EC 2.1.2.1
   L-Serine + H4MPT => H2O + Glycine + 5,10-Methylenetetrahydromethanopterin  (cytosol)
   Genes: k141_49643_1926_3161 Closed in the default model.